One subsystem of Psychrobacter_cryohalolentis_S28_bc23__testmultiplegenomes.RAST.fbamodel (TheMEMOLab/SalmonMicrobialGenomeAtlas_SMGA), a genome-scale metabolic model of Psychrobacter cryohalolentis: 7 reactions and 5 genes.
The model file names no subsystems; reactions are grouped by the subsystem or pathway that their identifiers have in BiGG, VMH, KEGG or MetaCyc, so a group may be only a fragment of its pathway.

- ATP + Ala-Ala + UDP-N-acetylmuramoyl-L-alanyl-gamma-D-glutamyl-L-lysine -> ADP + Phosphate + H+ + UDPMurAc(oyl-L-Ala-D-gamma-Glu-L-Lys-D-Ala-D-Ala) in the cytosol_0. UDP-N-acetylmuramoyl-L-alanyl-D-glutamyl-L-lysine:alanyl-D-alanine (EC 6.3.2.10), encoded by Psychrobacter_cryohalolentis_S28_bc23__testmultiplegenomes.RAST.CDS.2545.
- Undecaprenylphosphate + UDPMurAc(oyl-L-Ala-D-gamma-Glu-L-Lys-D-Ala-D-Ala) <-> UMP + MurAc(oyl-L-Ala-D-gamma-Glu-L-Lys-D-Ala-D-Ala)-diphospho- undecaprenol in the cytosol_0. UDPMurAcoyl L Ala D gamma Glu L Lys D Ala D Ala undecaprenyl phosphate phospho N acetylmuramoyl pentapeptide transferase (EC 2.7.8.13), encoded by Psychrobacter_cryohalolentis_S28_bc23__testmultiplegenomes.RAST.CDS.2544.
- Undecaprenylphosphate + UDP-N-acetylmuramoyl-L-alanyl-D-glutamyl-6-carboxy-L-lysyl-D-alanyl- D-alanine <-> UMP + Undecaprenyl-diphospho-N-acetylmuramoyl-L-alanyl-D-glutamyl-meso-2-6-diaminopimeloyl-D-alanyl-D-alanine in the cytosol_0. UDP N acetylmuramoyl L alanyl gamma D glutamyl meso 2 6 diaminopimeloyl D alanyl D alanine undecaprenyl phosphate phospho N acetylmuramoyl pentapeptide transferase (EC 2.7.8.13), encoded by Psychrobacter_cryohalolentis_S28_bc23__testmultiplegenomes.RAST.CDS.2544.
- UDP-N-acetylglucosamine + Undecaprenyl-diphospho-N-acetylmuramoyl-L-alanyl-D-glutamyl-meso-2-6-diaminopimeloyl-D-alanyl-D-alanine <-> UDP + Undecaprenyl-diphospho-N-acetylmuramoyl--N-acetylglucosamine-L-ala-D-glu-meso-2-6-diaminopimeloyl-D-ala-D-ala in the cytosol_0. UDP N acetyl D glucosamine undecaprenyl diphospho N acetylmuramoyl L alanyl gamma D glutamyl meso 2 6 diaminopimeloyl D alanyl D alanine 4 beta N acetylglucosaminlytransferase (EC 2.4.1.227), encoded by Psychrobacter_cryohalolentis_S28_bc23__testmultiplegenomes.RAST.CDS.2201.
- UDP-N-acetylglucosamine + MurAc(oyl-L-Ala-D-gamma-Glu-L-Lys-D-Ala-D-Ala)-diphospho- undecaprenol <-> UDP + Undecaprenyl-diphospho-N-acetylmuramoyl-(N-acetylglucosamine)-L-alanyl-gamma-D-glutamyl-L-lysyl-D-alanyl-D-alanine in the cytosol_0. UDP N acetyl D glucosamine N acetyl alpha D muramyloyl L Ala gamma D Glu L Lys D Ala D Ala diphosphoundecaprenol 4 beta N acetylglucosaminlytransferase (EC 2.4.1.227), encoded by Psychrobacter_cryohalolentis_S28_bc23__testmultiplegenomes.RAST.CDS.2201.
- ATP + NH3 + Undecaprenyl-diphospho-N-acetylmuramoyl-(N-acetylglucosamine)-L-alanyl-gamma-D-glutamyl-L-lysyl-D-alanyl-D-alanine -> ADP + Phosphate + H+ + Undecaprenyl-diphospho-N-acetylmuramoyl-(N-acetylglucosamine)-L-alanyl-D-isoglutaminyl-L-lysyl-D-alanyl-D-alanine in the cytosol_0. Undecaprenyl diphospho N acetylmuramoyl N acetylglucosamine L alanyl gamma D glutamyl L lysyl D alanyl D alanine ammonia ligase ADP forming (EC 6.3.5.-), encoded by Psychrobacter_cryohalolentis_S28_bc23__testmultiplegenomes.RAST.CDS.1558.
- H2O + Bactoprenyl diphosphate -> Phosphate + 2 H+ + Undecaprenylphosphate in the cytosol_0. Undecaprenyl-diphosphate phosphohydrolase (EC 3.6.1.27), encoded by Psychrobacter_cryohalolentis_S28_bc23__testmultiplegenomes.RAST.CDS.2149.

Subsystem: Peptidoglycan biosynthesis